Transport, Outer Membrane Porin in an organism or community that the file does not name
Subsystem of Ps_carveme (anteakorade/fuso), a genome-scale metabolic model of an organism or community that the file does not name. It holds 23 reactions and 1 gene.
The model file names no subsystems; reactions are grouped by the subsystem or pathway that their identifiers have in BiGG, VMH, KEGG or MetaCyc, so a group may be only a fragment of its pathway.

1. LalaDgluMdap (tripeptide) transport via diffusion (extracellular to periplasm) (3PEPTtex)
   L-alanine-D-glutamate-meso-2,6-diaminoheptanedioate [extracellular space] <=> L-alanine-D-glutamate-meso-2,6-diaminoheptanedioate [periplasm]

2. D-alanyl-D-alanine (DalaDala) transport via diffusion (extracellular to periplasm) (ALAALAtex)
   D-Alanyl-D-alanine [extracellular space] <=> D-Alanyl-D-alanine [periplasm]

3. GlcNAc-anhMurNAc transport via diffusion (extracellular to periplasm) (ANHGMtex)
   N-Acetyl-D-glucosamine(anhydrous)N-Acetylmuramic acid [extracellular space] <=> N-Acetyl-D-glucosamine(anhydrous)N-Acetylmuramic acid [periplasm]

4. L-arginine transport via diffusion (extracellular to periplasm) (ARGtex)
   L-Arginine [extracellular space] <=> L-Arginine [periplasm]

5. CO2 transport via diffusion (extracellular to periplasm) (CO2tex)
   CO2 [extracellular space] <=> CO2 [periplasm]
   Genes: none (spontaneous)

6. Copper (Cu+2) transport via diffusion (extracellular to periplasm) (CU2tex)
   Copper [extracellular space] <=> Copper [periplasm]

7. Cyanide transport via diffusion (extracellular to periplasm) (CYANtex)
   Hydrogen cyanide [extracellular space] <=> Hydrogen cyanide [periplasm]

8. Iron (II) transport via diffusion (extracellular to periplasm) (FE2tex)
   Fe2+ [extracellular space] <=> Fe2+ [periplasm]
   Genes: EFM64559_1

9. L-glutamate transport via diffusion (extracellular to periplasm) (GLUtex)
   L-Glutamate [extracellular space] <=> L-Glutamate [periplasm]

10. H2O transport via diffusion (extracellular to periplasm) (H2Otex)
   H2O [extracellular space] <=> H2O [periplasm]
   Genes: none (spontaneous)

11. Potassium transport via diffusion (extracellular to periplasm) (Ktex)
   Potassium [extracellular space] <=> Potassium [periplasm]

12. L-lysine transport via diffusion (extracellular to periplasm) (LYStex)
   L-Lysine [extracellular space] <=> L-Lysine [periplasm]

13. L-methionine transport via diffusion (extracellular to periplasm) (METtex)
   L-Methionine [extracellular space] <=> L-Methionine [periplasm]

14. Manganese (Mn+2) transport via diffusion (extracellular to periplasm) (MNtex)
   Manganese [extracellular space] <=> Manganese [periplasm]

15. Nitrious oxide transport via diffusion (extracellular to periplasm) (N2Otex)
   Nitrous oxide [extracellular space] <=> Nitrous oxide [periplasm]

16. Ammonia transport via diffusion (extracellular to periplasm) (NH4tex)
   Ammonium [extracellular space] <=> Ammonium [periplasm]
   Genes: none (spontaneous)

17. Oxygen transport via diffusion (extracellular to periplasm) (O2tex)
   O2 [extracellular space] <=> O2 [periplasm]
   Genes: none (spontaneous)

18. Phenethylacetaldehyde transport via diffusion (extracellular to periplasm) (PACALDtex)
   Phenylacetaldehyde [extracellular space] <=> Phenylacetaldehyde [periplasm]

19. Phenethylamine transport via diffusion (extracellular to periplasm) (PEAMNtex)
   Phenethylamine [extracellular space] <=> Phenethylamine [periplasm]

20. Putrescine transport via diffusion (extracellular to periplasm) (PTRCtex)
   Putrescine [extracellular space] <=> Putrescine [periplasm]

21. Ribose transport via diffusion (extracellular to periplasm) (RIBtex)
   D-Ribose [extracellular space] <=> D-Ribose [periplasm]

22. L-serine transport via diffusion (extracellular to periplasm) (SERtex)
   L-Serine [extracellular space] <=> L-Serine [periplasm]

23. Thiocyanate transport via diffusion (extracellular to periplasm) (TCYNTtex)
   Thiocyanate [extracellular space] <=> Thiocyanate [periplasm]